One subsystem of AGORA2 Streptococcus pneumoniae GA07914, a genome-scale metabolic model of Streptococcus pneumoniae GA07914, version 2.01: 7 reactions and 7 genes.

1. DCMP Deaminase, EC 3.5.4.12
   dCMP + H2O + H+ <=> dUMP + Ammonium  (cytosol)
   Genes: CN50_RS06220

2. Deoxycytidine Deaminase, EC 3.5.4.5
   Deoxycytidine + H2O + H+ => Deoxyuridine + Ammonium  (cytosol)
   Genes: CN50_RS06655

3. NAD dependent dihydoorotic acid dehydrogenase
   (S)-dihydroorotate + NAD+ => H+ + NADH + Orotate  (cytosol)
   Genes: 760756.3.866_10.peg or 760756.3.867_11.peg

4. DUTP Diphosphatase, EC 3.6.1.-, 3.6.1.23, 3.6.1.9
   dUTP + H2O => dUMP + H+ + Diphosphate  (cytosol)
   Genes: CN50_RS03080

5. Cytidine Deaminase, EC 3.5.4.5
   Cytidine + H2O + H+ => Ammonium + Uridine  (cytosol)
   Genes: CN50_RS06655

6. Pyrimidine-Nucleoside Phosphorylase (Uracil), EC 2.4.2.2, 2.4.2.3
   phosphate + Uridine <=> alpha-D-Ribose 1-phosphate + uracil  (cytosol)
   Genes: CN50_RS06645 or CN50_RS03325

7. pyrimidine nucleoside phosphorylase cytosine, EC 2.4.2.2
   cytosine + alpha-D-Ribose 1-phosphate <=> Cytidine + phosphate  (cytosol)
   Genes: CN50_RS06645

Genes: CN50_RS06655, CN50_RS06220, 760756.3.866_10.peg, 760756.3.867_11.peg, CN50_RS03080, CN50_RS06645, CN50_RS03325

Subsystem: Pyrimidine catabolism